A KEGG organism pathway
Organism: Methanosarcina mazei S-6 (Prokaryotes > Archaea > Methanobacteriota > Methanosarcina)
Derived from the reference map by orthology, which does not show that the pathway is active here.

## Reactions
- 2,4-Diamino-6-nitrotoluene <=> 2,4-Diamino-6-hydroxylaminotoluene (R08034, EC 1.2.7.1, 1.2.7.4). Catalysed by pyruvate ferredoxin oxidoreductase alpha subunit: MSMAS_3323; pyruvate ferredoxin oxidoreductase beta subunit: MSMAS_3324; pyruvate ferredoxin oxidoreductase delta subunit: MSMAS_3322; pyruvate ferredoxin oxidoreductase gamma subunit: MSMAS_3321; anaerobic carbon-monoxide dehydrogenase iron sulfur subunit: MSMAS_1211; anaerobic carbon-monoxide dehydrogenase catalytic subunit: MSMAS_1212, MSMAS_2399.

Name of this pathway: Nitrotoluene degradation - Methanosarcina mazei S-6
KEGG pathway mmj00633
Class: Metabolism > Xenobiotics biodegradation and metabolism
